AGORA2 Salmonella enterica subsp enterica serovar Typhimurium str STm8: Glutamate metabolism
Organism: Salmonella enterica subsp enterica serovar Typhimurium str STm8
12 reactions and 17 genes.

1. D-Glutamate hydro-lyase (cyclizing)
   D-Glutamate ⇌ 5-Oxo-D-proline + H2O  (cytosol)
   Genes: B576_RS39615

2. glutamate racemase, EC 5.1.1.3
   D-Glutamate ⇌ L-glutamate  (cytosol)
   Genes: 1218148.3.4254.peg

3. L-Alanine Transaminase, EC 2.6.1.2
   2-Oxoglutarate + L-alanine ⇌ L-glutamate + Pyruvate  (cytosol)
   Genes: 1218148.3.2476.peg

4. ATP:L-glutamate 1-phosphotransferase
   ATP + L-glutamate + H+ ⇌ ADP + L-Glutamyl 1-phosphate  (cytosol)
   Genes: WP_000111274.1 or B576_RS31930

5. Glutamine Synthetase, EC 6.3.1.2
   ATP + L-glutamate + Ammonium → ADP + L-glutamine + H+ + phosphate  (cytosol)
   Genes: 1218148.3.4116_18.peg

6. glutaminase, EC 1.4.1.13, 1.4.7.1, 3.5.1.2, 3.5.1.38, 4.3.3.6, 6.3.4.2, 6.3.5.2, 6.3.5.4, 6.3.5.5
   L-glutamine + H2O → L-glutamate + Ammonium  (cytosol)
   Genes: 1218148.3.1574.peg

7. Glutamate Decarboxylase, EC 4.1.1.15
   L-glutamate + H+ → 4-Aminobutanoate + CO2  (cytosol)
   Genes: WP_000978690.1 or WP_001278579.1

8. 4-aminobutyrate transaminase, EC 2.6.1.19
   4-Aminobutanoate + 2-Oxoglutarate → L-glutamate + Succinic semialdehyde  (cytosol)
   Genes: B576_RS40275

9. L-Glutamate:NADP+ oxidoreductase (transaminating), EC 1.4.1.13
   2 L-glutamate + NADP+ ⇌ 2-Oxoglutarate + L-glutamine + H+ + NADPH  (cytosol)
   Genes: B576_RS49310 and (B576_RS49315 or B576_RS0227545 or B576_RS39670)

10. glutamate synthase (NADH2), EC 1.4.1.13
   2-Oxoglutarate + L-glutamine + H+ + NADH → 2 L-glutamate + NAD+  (cytosol)
   Genes: 1218148.3.3422_1.peg or 1218148.3.3423_2.peg

11. 1-pyrroline-5-carboxylate dehydrogenase, EC 1.5.1.12
   1-Pyrroline-5-carboxylate + 2 H2O + NAD+ → L-glutamate + H+ + NADH  (cytosol)
   Genes: B576_RS31215

12. 1-pyrroline-5-carboxylate dehydrogenase, EC 1.5.1.12
   L-Glutamate 5-semialdehyde + H2O + NAD+ → L-glutamate + 2 H+ + NADH  (cytosol)
   Genes: B576_RS31215

Genes: B576_RS40275, 1218148.3.2476.peg, WP_000111274.1, B576_RS31930, 1218148.3.4116_18.peg, WP_000978690.1, WP_001278579.1, B576_RS39615, 1218148.3.1574.peg, B576_RS49310, B576_RS49315, B576_RS0227545, B576_RS39670, 1218148.3.4254.peg, 1218148.3.3422_1.peg, 1218148.3.3423_2.peg, B576_RS31215